Path2Models BMID000000140839: Chlorocyclohexane and chlorobenzene degradation
Organism: Shewanella piezotolerans (strain WP3 / JCM 13877)
15 reactions and 5 genes.
The model assigns no subsystems; reactions are grouped by the KEGG pathway of their KEGG reaction, so a group may be only a fragment of its pathway. Arrows are two-way because the pipeline did not curate directions.

reaction | equation | compartment | EC | gene rule | PMID
4-carboxymethylenebut-2-en-4-olide lactonohydrolase | H2O + trans-dienelactone <=> H(+) + maleylacetate | intracellular | 3.1.1.45 | swp_4332 or MetaCyc_GH6V_4202_MONOMER | -
4-Carboxymethylenebut-2-en-4-olide lactonohydrolase | H2O + 4-carboxylatomethylenebut-2-en-4-olide <=> H(+) + maleylacetate | intracellular | 3.1.1.45 | swp_4332 or MetaCyc_GH6V_4202_MONOMER | -
4-carboxymethylenebut-2-en-4-olide lactonohydrolase | H2O + 2,5-dichloro-trans-dienelactone <=> H(+) + 2,5-dichloro-4-oxohex-2-enedioate(2-) | intracellular | 3.1.1.45 | swp_4332 | -
beta-hexachlorocyclohexane halidohydrolase | H2O + beta-hexachlorocyclohexane <=> H(+) + Cl(-) + beta-2,3,4,5,6-Pentachlorocyclohexanol | intracellular | 3.8.1.5 | swp_3335 | -
beta-2,3,4,5,6-Pentachlorocyclohexanol halidohydrolase | H2O + beta-2,3,4,5,6-Pentachlorocyclohexanol <=> H(+) + Cl(-) + beta-2,3,5,6-Tetrachloro-1,4-cyclohexanediol | intracellular | 3.8.1.5 | swp_3335 | -
1,3,4,6-tetrachloro-1,4-cyclohexadiene chlorohydrolase | H2O + (3R,6R)-1,3,4,6-tetrachlorocyclohexa-1,4-diene <=> H(+) + 2,4,5-trichlorocyclohexa-2,5-dien-1-ol + Cl(-) | intracellular | 3.8.1.5 | swp_3335 or MetaCyc_GH6V_3252_MONOMER | -
R05370 | H2O + 2,4,5-trichlorocyclohexa-2,5-dien-1-ol <=> H(+) + Cl(-) + 2,5-dichloro-2,5-cyclohexadiene-1,4-diol | intracellular | 3.8.1.5 | swp_3335 or MetaCyc_GH6V_3252_MONOMER | -
R05484 | 2 H(+) + Cl(-) + 2,5-dichlorophenol <=> 2,4,5-trichlorocyclohexa-2,5-dien-1-ol | intracellular | - | - | -
Chloroacetic acid halidohydrolase | H(+) + glycolate + Cl(-) <=> chloroacetate + H2O | intracellular | 3.8.1.10, 3.8.1.2, 3.8.1.3, 3.8.1.9 | - | -
R05483 | H(+) + 1,2,4-trichlorobenzene + Cl(-) <=> (3R,6R)-1,3,4,6-tetrachlorocyclohexa-1,4-diene | intracellular | - | - | -
R05511 | H2O + cis-2-chloro-4-carboxylatomethylenebut-2-en-1,4-olide <=> H(+) + 2-chloromaleylacetate | intracellular | 3.1.1.45 | swp_4332 | -
Protoanemonin lactonohydrolase | H2O + protoanemonin <=> H(+) + cis-Acetylacrylate | intracellular | 3.1.1.45 | swp_4332 | -
R09132 | H(+) + H(+) + NADH(2-) + tetrachlorocatechol <=> (1R,2S)-3,4,5,6-tetrachlorocyclohexa-3,5-diene-1,2-diol + NAD(+) | intracellular | 1.3.1.- | swp_5018 | -
R09133 | H(+) + H(+) + NADPH + tetrachlorocatechol <=> NADP(+) + (1R,2S)-3,4,5,6-tetrachlorocyclohexa-3,5-diene-1,2-diol | intracellular | 1.3.1.- | swp_5018 | -
2,3,5-trichlorodienelactone lactonohydrolase | H2O + 2,3,5-Trichlorodienelactone <=> H(+) + 2,3,5-trichloromaleylacetic acid | intracellular | 3.1.1.45 | swp_4332 | -